One subsystem of AGORA2 Acinetobacter radioresistens SH164, a genome-scale metabolic model of Acinetobacter radioresistens SH164, version 2.01: 247 reactions (part 2 of 2).

reaction | equation | compartment | EC | gene rule | PMID
H2O Transport via Diffusion, periplasmatic | H2O [periplasm] <-> H2O [cytosol] | several | - | - | -
Malonate diffusion extracellular to periplasm | Malonate [extracellular space] <-> Malonate [periplasm] | several | - | - | -
Transport of malonate [extraorganism-cytosol](secondary symport), periplasmatic | Malonate [periplasm] + Sodium [periplasm] <-> Malonate [cytosol] + Sodium [cytosol] | several | - | - | -
Hexadecanoate (n-C16:0) diffusion extracellular to periplasm | Hexadecanoate (n-C16:0) [extracellular space] <-> Hexadecanoate (n-C16:0) [periplasm] | several | - | - | -
Hexadecanoate transport via proton symport, periplasmatic | H+ [periplasm] + Hexadecanoate (n-C16:0) [periplasm] -> H+ [cytosol] + Hexadecanoate (n-C16:0) [cytosol] | several | - | - | -
hexanesulfonate diffusion extracellular to periplasm | hexanesulfonate [extracellular space] <-> hexanesulfonate [periplasm] | several | - | - | -
hexanesulfonate transport via ABC system, periplasmatic | ATP [cytosol] + H2O [cytosol] + hexanesulfonate [periplasm] -> ADP [cytosol] + H+ [cytosol] + hexanesulfonate [cytosol] + phosphate [cytosol] | several | - | - | -
Mercury (Hg+2) ABC transporter, periplasmatic | ATP [cytosol] + H2O [cytosol] + Hg2+ [cytosol] -> ADP [cytosol] + H+ [cytosol] + Hg2+ [periplasm] + phosphate [cytosol] | several | - | - | -
Hg2+ diffusion extracellular to periplasm | Hg2+ [extracellular space] <-> Hg2+ [periplasm] | several | - | - | -
L-histidine diffusion extracellular to periplasm | L-histidine [extracellular space] <-> L-histidine [periplasm] | several | - | - | -
L-histidine reversible transport via proton symport, periplasmatic | H+ [periplasm] + L-histidine [periplasm] <-> H+ [cytosol] + L-histidine [cytosol] | several | - | - | -
Hypoxanthine diffusion extracellular to periplasm | Hypoxanthine [extracellular space] <-> Hypoxanthine [periplasm] | several | - | - | -
Hypoxanthine Transport, periplasmatic | Hypoxanthine [periplasm] <-> Hypoxanthine [cytosol] | several | - | - | -
proton diffusion extracellular to periplasm | H+ [extracellular space] <-> H+ [periplasm] | several | - | - | -
L-isoleucine diffusion extracellular to periplasm | L-isoleucine [extracellular space] <-> L-isoleucine [periplasm] | several | - | - | -
L-isoleucine reversible transport via proton symport, periplasmatic | H+ [periplasm] + L-isoleucine [periplasm] <-> H+ [cytosol] + L-isoleucine [cytosol] | several | - | - | -
Isethionic acid diffusion extracellular to periplasm | Isethionic acid [extracellular space] <-> Isethionic acid [periplasm] | several | - | - | -
isethionate transport via ABC system, periplasmatic | ATP [cytosol] + H2O [cytosol] + Isethionic acid [periplasm] -> ADP [cytosol] + H+ [cytosol] + Isethionic acid [cytosol] + phosphate [cytosol] | several | - | - | -
D-lactate diffusion extracellular to periplasm | D-lactate [extracellular space] <-> D-lactate [periplasm] | several | - | - | -
D-Lactate Transport via Proton Symport, periplasmatic | H+ [periplasm] + D-lactate [periplasm] <-> H+ [cytosol] + D-lactate [cytosol] | several | - | - | -
L-lactate diffusion extracellular to periplasm | L-lactate [extracellular space] <-> L-lactate [periplasm] | several | - | - | -
L-Lactate Reversible Transport via Proton Symport, periplasmatic | H+ [periplasm] + L-lactate [periplasm] <-> H+ [cytosol] + L-lactate [cytosol] | several | - | - | -
L-cysteate(1-) diffusion extracellular to periplasm | L-cysteate(1-) [extracellular space] <-> L-cysteate(1-) [periplasm] | several | - | - | -
L-cysteate transport via ABC system, periplasmatic | L-cysteate(1-) [periplasm] + ATP [cytosol] + H2O [cytosol] -> L-cysteate(1-) [cytosol] + ADP [cytosol] + H+ [cytosol] + phosphate [cytosol] | several | - | - | -
L-leucine diffusion extracellular to periplasm | L-leucine [extracellular space] <-> L-leucine [periplasm] | several | - | - | -
L-leucine reversible transport via proton symport, periplasmatic | H+ [periplasm] + L-leucine [periplasm] <-> H+ [cytosol] + L-leucine [cytosol] | several | - | - | -
L-lysine diffusion extracellular to periplasm | L-lysine [extracellular space] <-> L-lysine [periplasm] | several | - | - | -
L-lysine transport out via proton antiport (cytoplasm to extracellular), periplasmatic | H+ [periplasm] + L-lysine [cytosol] -> H+ [cytosol] + L-lysine [periplasm] | several | - | - | -
Glycodeoxycholic Acid diffusion extracellular to periplasm | Glycodeoxycholic Acid [extracellular space] <-> Glycodeoxycholic Acid [periplasm] | several | - | - | -
(S)-malate(2-) diffusion extracellular to periplasm | L-malate [extracellular space] <-> L-malate [periplasm] | several | - | - | -
L-malate reversible transport via proton symport, periplasmatic | H+ [periplasm] + L-malate [periplasm] <-> H+ [cytosol] + L-malate [cytosol] | several | - | - | -
methanol diffusion extracellular to periplasm | methanol [extracellular space] <-> methanol [periplasm] | several | - | - | -
Methanol Diffusion, periplasmatic | methanol [periplasm] <-> methanol [cytosol] | several | - | - | -
L-methionyl-L-alanine diffusion extracellular to periplasm | L-methionyl-L-alanine [extracellular space] <-> L-methionyl-L-alanine [periplasm] | several | - | - | -
L-methionyl-L-alanine transport via ABC system, periplasmatic | ATP [cytosol] + H2O [cytosol] + L-methionyl-L-alanine [periplasm] -> ADP [cytosol] + H+ [cytosol] + L-methionyl-L-alanine [cytosol] + phosphate [cytosol] | several | - | - | -
L-methionine-R-sulfoxide diffusion extracellular to periplasm | L-methionine-R-sulfoxide [extracellular space] <-> L-methionine-R-sulfoxide [periplasm] | several | - | - | -
L-methionine R-oxide transport via ABC system, periplasmatic | ATP [cytosol] + H2O [cytosol] + L-methionine-R-sulfoxide [periplasm] -> ADP [cytosol] + H+ [cytosol] + L-methionine-R-sulfoxide [cytosol] + phosphate [cytosol] | several | - | - | -
L-Methionine Sulfoxide diffusion extracellular to periplasm | L-Methionine Sulfoxide [extracellular space] <-> L-Methionine Sulfoxide [periplasm] | several | - | - | -
L-methionine S-oxide transport via ABC system, periplasmatic | ATP [cytosol] + H2O [cytosol] + L-Methionine Sulfoxide [periplasm] -> ADP [cytosol] + H+ [cytosol] + L-Methionine Sulfoxide [cytosol] + phosphate [cytosol] | several | - | - | -
D-Methionine diffusion extracellular to periplasm | D-Methionine [extracellular space] <-> D-Methionine [periplasm] | several | - | - | -
D-methionine transport via ABC system, periplasmatic | ATP [cytosol] + H2O [cytosol] + D-Methionine [periplasm] -> ADP [cytosol] + H+ [cytosol] + D-Methionine [cytosol] + phosphate [cytosol] | several | - | - | -
L-methionine diffusion extracellular to periplasm | L-methionine [extracellular space] <-> L-methionine [periplasm] | several | - | - | -
L-methionine transport via ABC system, periplasmatic | ATP [cytosol] + H2O [cytosol] + L-methionine [periplasm] -> ADP [cytosol] + H+ [cytosol] + L-methionine [cytosol] + phosphate [cytosol] | several | - | - | -
L-methionine reversible transport via proton symport, periplasmatic | H+ [periplasm] + L-methionine [periplasm] <-> H+ [cytosol] + L-methionine [cytosol] | several | - | - | -
magnesium diffusion extracellular to periplasm | magnesium [extracellular space] <-> magnesium [periplasm] | several | - | - | -
magnesium transport via ABC system, periplasmatic | ATP [cytosol] + H2O [cytosol] + magnesium [periplasm] -> ADP [cytosol] + H+ [cytosol] + magnesium [cytosol] + phosphate [cytosol] | several | - | - | -
magnesium transport in/out via permease (no H+), periplasmatic | magnesium [cytosol] <-> magnesium [periplasm] | several | - | - | -
Menaquinone Secretion/ Uptake (Menaquinone 8), periplasmatic | Menaquinone 8 [cytosol] <-> Menaquinone 8 [periplasm] | several | - | - | -
Menaquinone 8 diffusion extracellular to periplasm | Menaquinone 8 [extracellular space] <-> Menaquinone 8 [periplasm] | several | - | - | -
Mn2+ diffusion extracellular to periplasm | Mn2+ [extracellular space] <-> Mn2+ [periplasm] | several | - | - | -
manganese transport in via proton symport, periplasmatic | H+ [periplasm] + Mn2+ [periplasm] -> H+ [cytosol] + Mn2+ [cytosol] | several | - | - | -
3-(n-Morpholino)Propanesulfonic Acid diffusion extracellular to periplasm | 3-(n-Morpholino)Propanesulfonic Acid [extracellular space] <-> 3-(n-Morpholino)Propanesulfonic Acid [periplasm] | several | - | - | -
MOPS transport via ABC system, periplasmatic | ATP [cytosol] + H2O [cytosol] + 3-(n-Morpholino)Propanesulfonic Acid [periplasm] -> ADP [cytosol] + H+ [cytosol] + 3-(n-Morpholino)Propanesulfonic Acid [cytosol] + phosphate [cytosol] | several | - | - | -
methanesulfonate diffusion extracellular to periplasm | methanesulfonate [extracellular space] <-> methanesulfonate [periplasm] | several | - | - | -
methanesulfonate transport via ABC system (periplasm), periplasmatic | ATP [cytosol] + H2O [cytosol] + methanesulfonate [periplasm] -> ADP [cytosol] + H+ [cytosol] + methanesulfonate [cytosol] + phosphate [cytosol] | several | - | - | -
Sodium diffusion extracellular to periplasm | Sodium [extracellular space] <-> Sodium [periplasm] | several | - | - | -
Nicotinate diffusion extracellular to periplasm | Nicotinate [extracellular space] <-> Nicotinate [periplasm] | several | - | - | -
Uptake of Nicotinic Acid , periplasmatic | Nicotinate [periplasm] -> Nicotinate [cytosol] | several | - | - | -
Nitrosochloramphenicol diffusion extracellular to periplasm | Nitrosochloramphenicol [extracellular space] <-> Nitrosochloramphenicol [periplasm] | several | - | - | -
Nitrosochloramphenicol transport, reversible, hypothetical reaction, periplasmatic | Nitrosochloramphenicol [periplasm] <-> Nitrosochloramphenicol [cytosol] | several | - | - | -
Transport of Ammonium ion, periplasmatic | Ammonium [periplasm] <-> Ammonium [cytosol] | several | - | - | -
Ammonium diffusion extracellular to periplasm | Ammonium [extracellular space] <-> Ammonium [periplasm] | several | - | - | -
Nitrite diffusion extracellular to periplasm | Nitrite [extracellular space] <-> Nitrite [periplasm] | several | - | - | -
Nitrate diffusion extracellular to periplasm | Nitrate [extracellular space] <-> Nitrate [periplasm] | several | - | - | -
nitrate transport in via proton symport, periplasmatic | H+ [periplasm] + Nitrate [periplasm] -> H+ [cytosol] + Nitrate [cytosol] | several | - | - | -
nitrate transport in via nitrite antiport, periplasmatic | Nitrite [cytosol] + Nitrate [periplasm] -> Nitrite [periplasm] + Nitrate [cytosol] | several | - | - | -
Nitrazepam, Benzalin, Neozepam diffusion extracellular to periplasm | Nitrazepam, Benzalin, Neozepam [extracellular space] <-> Nitrazepam, Benzalin, Neozepam [periplasm] | several | - | - | -
Nitrazepam transport, reversible, hypothetical reaction, periplasmatic | Nitrazepam, Benzalin, Neozepam [periplasm] <-> Nitrazepam, Benzalin, Neozepam [cytosol] | several | - | - | -
O2 transport in via diffusion, periplasmatic | O2 [periplasm] -> O2 [cytosol] | several | - | - | -
O2 diffusion extracellular to periplasm | O2 [extracellular space] <-> O2 [periplasm] | several | - | - | -
octadecanoate (n-C18:0) diffusion extracellular to periplasm | octadecanoate (n-C18:0) [extracellular space] <-> octadecanoate (n-C18:0) [periplasm] | several | - | - | -
Octadecanoate transport via proton symport, periplasmatic | H+ [periplasm] + octadecanoate (n-C18:0) [periplasm] -> H+ [cytosol] + octadecanoate (n-C18:0) [cytosol] | several | - | - | -
Oxalate secretion by diffusion, periplasmatic | oxalate(2-) [cytosol] -> oxalate(2-) [periplasm] | several | - | - | -
oxalate(2-) diffusion extracellular to periplasm | oxalate(2-) [extracellular space] <-> oxalate(2-) [periplasm] | several | - | - | -
Lead diffusion extracellular to periplasm | Lead [extracellular space] <-> Lead [periplasm] | several | - | - | -
Lead (Pb+2) ABC transporter, periplasmatic | ATP [cytosol] + H2O [cytosol] + Lead [cytosol] -> ADP [cytosol] + H+ [cytosol] + Lead [periplasm] + phosphate [cytosol] | several | - | - | -
Protoheme diffusion extracellular to periplasm | Protoheme [extracellular space] <-> Protoheme [periplasm] | several | - | - | -
Heme transport via ABC system, periplasmatic | ATP [cytosol] + H2O [cytosol] + Protoheme [periplasm] -> ADP [cytosol] + H+ [cytosol] + Protoheme [cytosol] + phosphate [cytosol] | several | - | - | -
L-phenylalanine diffusion extracellular to periplasm | L-phenylalanine [extracellular space] <-> L-phenylalanine [periplasm] | several | - | - | -
L-phenylalanine reversible transport via proton symport, periplasmatic | H+ [periplasm] + L-phenylalanine [periplasm] <-> H+ [cytosol] + L-phenylalanine [cytosol] | several | - | - | -
Pimelate diffusion extracellular to periplasm | Pimelate [extracellular space] <-> Pimelate [periplasm] | several | - | - | -
pimelate transport via diffusion, reversible, periplasmatic | Pimelate [periplasm] <-> Pimelate [cytosol] | several | - | - | -
phosphate transport via ABC system, periplasmatic | ATP [cytosol] + H2O [cytosol] + phosphate [periplasm] -> ADP [cytosol] + H+ [cytosol] + 2 phosphate [cytosol] | several | - | - | -
PIt6b irreversible, periplasmatic | H+ [periplasm] + phosphate [periplasm] -> H+ [cytosol] + phosphate [cytosol] | several | - | - | -
PIt7ir, periplasmatic | 3 Sodium [periplasm] + phosphate [periplasm] -> 3 Sodium [cytosol] + phosphate [cytosol] | several | - | - | -
hydrogenphosphate diffusion extracellular to periplasm | phosphate [extracellular space] <-> phosphate [periplasm] | several | - | - | -
(R)-Pantothenate diffusion extracellular to periplasm | (R)-Pantothenate [extracellular space] <-> (R)-Pantothenate [periplasm] | several | - | - | -
Pantothenate sodium symporter, periplasmatic | Sodium [periplasm] + (R)-Pantothenate [periplasm] -> Sodium [cytosol] + (R)-Pantothenate [cytosol] | several | - | - | -
Diphosphate export via proton symport, periplasmatic | H+ [cytosol] + Diphosphate [cytosol] -> H+ [periplasm] + Diphosphate [periplasm] | several | - | - | -
Diphosphate diffusion extracellular to periplasm | Diphosphate [extracellular space] <-> Diphosphate [periplasm] | several | - | - | -
L-proline diffusion extracellular to periplasm | L-proline [extracellular space] <-> L-proline [periplasm] | several | - | - | -
Transport of Proline via Pat4, periplasmatic | L-proline [periplasm] <-> L-proline [cytosol] | several | - | - | -
L proline transport in via proton symport, periplasmatic | H+ [periplasm] + L-proline [periplasm] -> H+ [cytosol] + L-proline [cytosol] | several | - | - | -
Na+/Proline-L Symporter, periplasmatic | Sodium [periplasm] + L-proline [periplasm] -> Sodium [cytosol] + L-proline [cytosol] | several | - | - | -
D-serine diffusion extracellular to periplasm | D-serine [extracellular space] <-> D-serine [periplasm] | several | - | - | -
d_Serine transport via proton symport, periplasmatic | H+ [periplasm] + D-serine [periplasm] <-> H+ [cytosol] + D-serine [cytosol] | several | - | - | -
L-serine diffusion extracellular to periplasm | L-serine [extracellular space] <-> L-serine [periplasm] | several | - | - | -
L-serine reversible transport via proton symport, periplasmatic | H+ [periplasm] + L-serine [periplasm] <-> H+ [cytosol] + L-serine [cytosol] | several | - | - | -
sulfate diffusion extracellular to periplasm | sulfate [extracellular space] <-> sulfate [periplasm] | several | - | - | -
sulfate transport in via proton symport, periplasmatic | H+ [periplasm] + sulfate [periplasm] <-> H+ [cytosol] + sulfate [cytosol] | several | - | - | -
sulfate transport via ABC system, periplasmatic | ATP [cytosol] + H2O [cytosol] + sulfate [periplasm] -> ADP [cytosol] + H+ [cytosol] + phosphate [cytosol] + sulfate [cytosol] | several | 3.6.3.25 | - | -
Spermidine diffusion extracellular to periplasm | Spermidine [extracellular space] <-> Spermidine [periplasm] | several | - | - | -
spermidine transport via ABC system, periplasmatic | ATP [cytosol] + H2O [cytosol] + Spermidine [periplasm] -> ADP [cytosol] + H+ [cytosol] + phosphate [cytosol] + Spermidine [cytosol] | several | 3.6.3.31 | - | -
Succinate diffusion extracellular to periplasm | Succinate [extracellular space] <-> Succinate [periplasm] | several | - | - | -
succinate transport via proton symport, periplasmatic | H+ [periplasm] + Succinate [periplasm] <-> H+ [cytosol] + Succinate [cytosol] | several | - | - | -
sulfoacetate diffusion extracellular to periplasm | sulfoacetate [extracellular space] <-> sulfoacetate [periplasm] | several | - | - | -
sulfoacetate transport via ABC system, periplasmatic | ATP [cytosol] + H2O [cytosol] + sulfoacetate [periplasm] -> ADP [cytosol] + H+ [cytosol] + phosphate [cytosol] + sulfoacetate [cytosol] | several | - | - | -
Taurine diffusion extracellular to periplasm | Taurine [extracellular space] <-> Taurine [periplasm] | several | - | - | -
taurine transport via ABC system, periplasmatic | ATP [cytosol] + H2O [cytosol] + Taurine [periplasm] -> ADP [cytosol] + H+ [cytosol] + phosphate [cytosol] + Taurine [cytosol] | several | 3.6.3.36 | - | -
Taurocholate diffusion extracellular to periplasm | taurocholate [extracellular space] <-> taurocholate [periplasm] | several | - | - | -
taurochenodeoxycholate diffusion extracellular to periplasm | taurochenodeoxycholate [extracellular space] <-> taurochenodeoxycholate [periplasm] | several | - | - | -
Taurodeoxycholic acid diffusion extracellular to periplasm | Taurodeoxycholic acid [extracellular space] <-> Taurodeoxycholic acid [periplasm] | several | - | - | -
L-tryptophan diffusion extracellular to periplasm | L-tryptophan [extracellular space] <-> L-tryptophan [periplasm] | several | - | - | -
L-tryptophan reversible transport via proton symport, periplasmatic | H+ [periplasm] + L-tryptophan [periplasm] <-> H+ [cytosol] + L-tryptophan [cytosol] | several | - | - | -
thiosulfate(2-) diffusion extracellular to periplasm | thiosulfate(2-) [extracellular space] <-> thiosulfate(2-) [periplasm] | several | - | - | -
thiosulfate transport via ABC system, periplasmatic | ATP [cytosol] + H2O [cytosol] + thiosulfate(2-) [periplasm] -> ADP [cytosol] + H+ [cytosol] + phosphate [cytosol] + thiosulfate(2-) [cytosol] | several | 3.6.3.25 | - | -
tetradecanoate (n-C14:0) diffusion extracellular to periplasm | tetradecanoate (n-C14:0) [extracellular space] <-> tetradecanoate (n-C14:0) [periplasm] | several | - | - | -
Tetradecanoate transport via proton symport, periplasmatic | H+ [periplasm] + tetradecanoate (n-C14:0) [periplasm] -> H+ [cytosol] + tetradecanoate (n-C14:0) [cytosol] | several | - | - | -
L-tyrosine diffusion extracellular to periplasm | L-tyrosine [extracellular space] <-> L-tyrosine [periplasm] | several | - | - | -
L-tyrosine reversible transport via proton symport, periplasmatic | H+ [periplasm] + L-tyrosine [periplasm] <-> H+ [cytosol] + L-tyrosine [cytosol] | several | - | - | -
uracil diffusion extracellular to periplasm | uracil [extracellular space] <-> uracil [periplasm] | several | - | - | -
uracil transport in via proton symport, periplasmatic | H+ [periplasm] + uracil [periplasm] -> H+ [cytosol] + uracil [cytosol] | several | - | - | -
L-valine diffusion extracellular to periplasm | L-valine [extracellular space] <-> L-valine [periplasm] | several | - | - | -
L-valine reversible transport via proton symport, periplasmatic | H+ [periplasm] + L-valine [periplasm] <-> H+ [cytosol] + L-valine [cytosol] | several | - | - | -
Xanthine diffusion extracellular to periplasm | Xanthine [extracellular space] <-> Xanthine [periplasm] | several | - | - | -
xanthine transport in via proton symport, periplasmatic | H+ [periplasm] + Xanthine [periplasm] -> H+ [cytosol] + Xanthine [cytosol] | several | - | - | -

Subsystem: Transport, periplasmatic